Fatty acid synthesis in Plasmodium falciparum 3D7
Subsystem of pfal_T (Chenmengpin/computational-biology), a genome-scale metabolic model of Plasmodium falciparum 3D7. It holds 24 reactions and 25 genes.

reaction | equation | compartment | EC | gene rule | PMID
G3PD1: glycerol-3-phosphate dehydrogenase (NAD) | Glycerol3-phosphate + Nicotinamideadeninedinucleotide <-> Dihydroxyacetonephosphate + H+ + Nicotinamideadeninedinucleotide-reduced | cytosol | 1.1.1.8, 1.1.1.94 | PF3D7_1216200 | -
G3PD1rc: glycerol-3-phosphate dehydrogenase (NAD), apicoplast | Dihydroxyacetonephosphate + H+ + Nicotinamideadeninedinucleotide-reduced <-> Glycerol3-phosphate + Nicotinamideadeninedinucleotide | apicoplast | - | G3PDH [PF3D7_1114800] | -
HCO3E: HCO3 equilibration reaction | CO2 + H2O <-> H+ + Bicarbonate | cytosol | 4.2.1.1 | CA [PF3D7_1140000] | -
DESAT18: stearoyl-CoA desaturase (n-C18:0CoA -> n-C18:1CoA) | H+ + Nicotinamideadeninedinucleotidephosphate-reduced + O2 + Stearoyl-CoA(n-C18:0CoA) -> 2 H2O + Nicotinamideadeninedinucleotidephosphate + Octadecenoyl-CoA(n-C18:1CoA) | cytosol | 1.14.19.1 | SCD [PF3D7_0511200] and PF3D7_1367500 and PF3D7_1232300 | -
GPAM_pf_18_1: glycerol-3-phosphate acyltransferase (C18:1) | Glycerol3-phosphate + Octadecenoyl-CoA(n-C18:1CoA) -> lysophosphatidicacid(plasmodium,C18:1) + CoenzymeA | cytosol | - | GAT [PF3D7_1212500] or G3PAT [PF3D7_1318200] | -
FACOAL140i: fatty-acid--CoA ligase (tetradecanoate) | ATP + CoenzymeA + tetradecanoate(n-C14:0) -> AMP + Diphosphate + Tetradecanoyl-CoA(n-C14:0CoA) | cytosol | - | (ACS4 [PF3D7_1372400]) or (ACS5 [PF3D7_0731600]) or (PF3D7_1477900) or (ACS1a [PF3D7_1479000]) or (ACS9 [PF3D7_0215000]) or (ACS8 [PF3D7_0215300]) or (ACS2 [PF3D7_0301000]) or (ACS6 [PF3D7_0401900]) or (ACS10 [PF3D7_0525100]) or (ACS12 [PF3D7_0619500]) or (ACS11 [PF3D7_1238800]) or (ACS3 [PF3D7_1253400]) or (ACS7 [PF3D7_1200700]) or (PF3D7_0605900) | -
FACOAL160i: C160 fatty acid activation | ATP + CoenzymeA + Hexadecanoate(n-C16:0) -> AMP + Palmitoyl-CoA(n-C16:0CoA) + Diphosphate | cytosol | - | (ACS4 [PF3D7_1372400]) or (ACS5 [PF3D7_0731600]) or (PF3D7_1477900) or (ACS1a [PF3D7_1479000]) or (ACS9 [PF3D7_0215000]) or (ACS8 [PF3D7_0215300]) or (ACS2 [PF3D7_0301000]) or (ACS6 [PF3D7_0401900]) or (ACS10 [PF3D7_0525100]) or (ACS12 [PF3D7_0619500]) or (ACS11 [PF3D7_1238800]) or (ACS3 [PF3D7_1253400]) or (ACS7 [PF3D7_1200700]) or (PF3D7_0605900) | -
GPAM_pf_16_0: glycerol-3-phosphate acyltransferase (C16:0) | Glycerol3-phosphate + Palmitoyl-CoA(n-C16:0CoA) -> lysophosphatidicacid(plasmodium,C16:0) + CoenzymeA | cytosol | - | GAT [PF3D7_1212500] or G3PAT [PF3D7_1318200] | -
AGPAT1_16_0_20_4: 1-acylglycerol-3-phosphate O-acyltransferase 1 (C16:0, C20:4) | lysophosphatidicacid(plasmodium,C16:0) + C20:4-CoA -> phosphatidicacid(plasmodium,C16:0,C20:4) + CoenzymeA | cytosol | - | LPAAT [PF3D7_1444300] | -
FACOAL180i: C180 fatty acid activation | ATP + CoenzymeA + octadecanoate(n-C18:0) -> AMP + Diphosphate + Stearoyl-CoA(n-C18:0CoA) | cytosol | - | (ACS4 [PF3D7_1372400]) or (ACS5 [PF3D7_0731600]) or (PF3D7_1477900) or (ACS1a [PF3D7_1479000]) or (ACS9 [PF3D7_0215000]) or (ACS8 [PF3D7_0215300]) or (ACS2 [PF3D7_0301000]) or (ACS6 [PF3D7_0401900]) or (ACS10 [PF3D7_0525100]) or (ACS12 [PF3D7_0619500]) or (ACS11 [PF3D7_1238800]) or (ACS3 [PF3D7_1253400]) or (ACS7 [PF3D7_1200700]) or (PF3D7_0605900) | -
GPAM_pf_18_0: glycerol-3-phosphate acyltransferase (C18:0) | Glycerol3-phosphate + Stearoyl-CoA(n-C18:0CoA) -> lysophosphatidicacid(plasmodium,C18:0) + CoenzymeA | cytosol | - | GAT [PF3D7_1212500] or G3PAT [PF3D7_1318200] | -
AGPAT1_18_0_20_4: 1-acylglycerol-3-phosphate O-acyltransferase 1 (C18:0, C20:4) | lysophosphatidicacid(plasmodium,C18:0) + C20:4-CoA -> phosphatidicacid(plasmodium,C18:0,C20:4) + CoenzymeA | cytosol | - | LPAAT [PF3D7_1444300] | -
FACOAL181i: C181 fatty acid activation | ATP + CoenzymeA + octadecenoate(n-C18:1) -> AMP + Octadecenoyl-CoA(n-C18:1CoA) + Diphosphate | cytosol | - | (ACS4 [PF3D7_1372400]) or (ACS5 [PF3D7_0731600]) or (PF3D7_1477900) or (ACS1a [PF3D7_1479000]) or (ACS9 [PF3D7_0215000]) or (ACS8 [PF3D7_0215300]) or (ACS2 [PF3D7_0301000]) or (ACS6 [PF3D7_0401900]) or (ACS10 [PF3D7_0525100]) or (ACS12 [PF3D7_0619500]) or (ACS11 [PF3D7_1238800]) or (ACS3 [PF3D7_1253400]) or (ACS7 [PF3D7_1200700]) or (PF3D7_0605900) | -
FACOAL1821i: fatty-acid--CoA ligase | ATP + CoenzymeA + linoleicacid(allcisC18:2)n-6 -> AMP + linoleiccoenzymeA + Diphosphate | cytosol | - | (ACS4 [PF3D7_1372400]) or (ACS5 [PF3D7_0731600]) or (PF3D7_1477900) or (ACS1a [PF3D7_1479000]) or (ACS9 [PF3D7_0215000]) or (ACS8 [PF3D7_0215300]) or (ACS2 [PF3D7_0301000]) or (ACS6 [PF3D7_0401900]) or (ACS10 [PF3D7_0525100]) or (ACS12 [PF3D7_0619500]) or (ACS11 [PF3D7_1238800]) or (ACS3 [PF3D7_1253400]) or (ACS7 [PF3D7_1200700]) or (PF3D7_0605900) | -
GPAM_pf_18_2: glycerol-3-phosphate acyltransferase (C18:2) | Glycerol3-phosphate + linoleiccoenzymeA -> lysophosphatidicacid(plasmodium,C18:2) + CoenzymeA | cytosol | - | GAT [PF3D7_1212500] or G3PAT [PF3D7_1318200] | -
FACOAL204i: arachidonic acid activation | arachidonicacid + ATP + CoenzymeA -> AMP + C20:4-CoA + Diphosphate | cytosol | - | (ACS4 [PF3D7_1372400]) or (ACS5 [PF3D7_0731600]) or (PF3D7_1477900) or (ACS1a [PF3D7_1479000]) or (ACS9 [PF3D7_0215000]) or (ACS8 [PF3D7_0215300]) or (ACS2 [PF3D7_0301000]) or (ACS6 [PF3D7_0401900]) or (ACS10 [PF3D7_0525100]) or (ACS12 [PF3D7_0619500]) or (ACS11 [PF3D7_1238800]) or (ACS3 [PF3D7_1253400]) or (ACS7 [PF3D7_1200700]) or (PF3D7_0605900) | -
GPAM_pf_20_4: glycerol-3-phosphate acyltransferase (C20:4) | C20:4-CoA + Glycerol3-phosphate -> lysophosphatidicacid(plasmodium,C20:4) + CoenzymeA | cytosol | - | GAT [PF3D7_1212500] or G3PAT [PF3D7_1318200] | -
FACOAL80i: Long-chain-fatty-acid-CoA ligase | octanoate n C80 + ATP + CoenzymeA -> Octanoyl CoA n C80CoA + AMP + Diphosphate | cytosol | - | (ACS4 [PF3D7_1372400]) or (ACS5 [PF3D7_0731600]) or (PF3D7_1477900) or (ACS1a [PF3D7_1479000]) or (ACS9 [PF3D7_0215000]) or (ACS8 [PF3D7_0215300]) or (ACS2 [PF3D7_0301000]) or (ACS6 [PF3D7_0401900]) or (ACS10 [PF3D7_0525100]) or (ACS12 [PF3D7_0619500]) or (ACS11 [PF3D7_1238800]) or (ACS3 [PF3D7_1253400]) or (ACS7 [PF3D7_1200700]) or (PF3D7_0605900) | -
FACOAL100i: Long-chain-fatty-acid-CoA ligase | Decanoate n C100 + ATP + CoenzymeA -> Decanoyl CoA n C100CoA + AMP + Diphosphate | cytosol | - | (ACS4 [PF3D7_1372400]) or (ACS5 [PF3D7_0731600]) or (PF3D7_1477900) or (ACS1a [PF3D7_1479000]) or (ACS9 [PF3D7_0215000]) or (ACS8 [PF3D7_0215300]) or (ACS2 [PF3D7_0301000]) or (ACS6 [PF3D7_0401900]) or (ACS10 [PF3D7_0525100]) or (ACS12 [PF3D7_0619500]) or (ACS11 [PF3D7_1238800]) or (ACS3 [PF3D7_1253400]) or (ACS7 [PF3D7_1200700]) or (PF3D7_0605900) | -
FACOAL120i: Long-chain-fatty-acid-CoA ligase | Dodecanoate n C120 + ATP + CoenzymeA -> Dodecanoyl CoA n C120CoA + AMP + Diphosphate | cytosol | - | (ACS4 [PF3D7_1372400]) or (ACS5 [PF3D7_0731600]) or (PF3D7_1477900) or (ACS1a [PF3D7_1479000]) or (ACS9 [PF3D7_0215000]) or (ACS8 [PF3D7_0215300]) or (ACS2 [PF3D7_0301000]) or (ACS6 [PF3D7_0401900]) or (ACS10 [PF3D7_0525100]) or (ACS12 [PF3D7_0619500]) or (ACS11 [PF3D7_1238800]) or (ACS3 [PF3D7_1253400]) or (ACS7 [PF3D7_1200700]) or (PF3D7_0605900) | -
FACOAL141i: Long-chain-fatty-acid-CoA ligase | tetradecenoate n C141 + ATP + CoenzymeA -> Tetradecenoyl CoA n C141CoA + AMP + Diphosphate | cytosol | - | (ACS4 [PF3D7_1372400]) or (ACS5 [PF3D7_0731600]) or (PF3D7_1477900) or (ACS1a [PF3D7_1479000]) or (ACS9 [PF3D7_0215000]) or (ACS8 [PF3D7_0215300]) or (ACS2 [PF3D7_0301000]) or (ACS6 [PF3D7_0401900]) or (ACS10 [PF3D7_0525100]) or (ACS12 [PF3D7_0619500]) or (ACS11 [PF3D7_1238800]) or (ACS3 [PF3D7_1253400]) or (ACS7 [PF3D7_1200700]) or (PF3D7_0605900) | -
FACOAL161i: Long-chain-fatty-acid-CoA ligase | Hexadecenoate n C161 + ATP + CoenzymeA -> Hexadecenoyl CoA n C161CoA + AMP + Diphosphate | cytosol | - | (ACS4 [PF3D7_1372400]) or (ACS5 [PF3D7_0731600]) or (PF3D7_1477900) or (ACS1a [PF3D7_1479000]) or (ACS9 [PF3D7_0215000]) or (ACS8 [PF3D7_0215300]) or (ACS2 [PF3D7_0301000]) or (ACS6 [PF3D7_0401900]) or (ACS10 [PF3D7_0525100]) or (ACS12 [PF3D7_0619500]) or (ACS11 [PF3D7_1238800]) or (ACS3 [PF3D7_1253400]) or (ACS7 [PF3D7_1200700]) or (PF3D7_0605900) | -
FACOAL240i: lignoceric acid activation | LignocericacidortetracosanoicacidC24:0 + ATP + CoenzymeA -> C24:4-CoA9Z,12Z,15Z,18Z-tetracosatetraenoyl-CoA + AMP + Diphosphate | cytosol | - | (ACS4 [PF3D7_1372400]) or (ACS5 [PF3D7_0731600]) or (PF3D7_1477900) or (ACS1a [PF3D7_1479000]) or (ACS9 [PF3D7_0215000]) or (ACS8 [PF3D7_0215300]) or (ACS2 [PF3D7_0301000]) or (ACS6 [PF3D7_0401900]) or (ACS10 [PF3D7_0525100]) or (ACS12 [PF3D7_0619500]) or (ACS11 [PF3D7_1238800]) or (ACS3 [PF3D7_1253400]) or (ACS7 [PF3D7_1200700]) or (PF3D7_0605900) | -
FAS180COA: fatty-acyl-CoA synthase (n-C18:0CoA) | 3 H+ + Malonyl-CoA + 2 Nicotinamideadeninedinucleotidephosphate-reduced + Palmitoyl-CoA(n-C16:0CoA) -> CO2 + CoenzymeA + H2O + 2 Nicotinamideadeninedinucleotidephosphate + Stearoyl-CoA(n-C18:0CoA) | cytosol | 2.3.1.86 | ELO3 [PF3D7_0920000] or PF3D7_0605900 or PF3D7_0109300 | -